Cell Envelope Biosynthesis in an organism or community that the file does not name
Subsystem of GCF_964239495.1 (pascalaldo/bigg_models_data), a genome-scale metabolic model of an organism or community that the file does not name. It holds 19 reactions and 21 genes.
The model file names no subsystems; reactions are grouped by the subsystem or pathway that their identifiers have in BiGG, VMH, KEGG or MetaCyc, so a group may be only a fragment of its pathway.

- 2 D-Alanine + ATP <=> ADP + D-Alanyl-D-alanine + H+ + Phosphate in the cytosol. D-alanine-D-alanine ligase (reversible) (EC 6.3.2.4), encoded by CLOINNGCF_964239495_10595 or CLOINNGCF_964239495_13650.
- D-Alanyl-D-alanine + ATP + UDP-N-acetylmuramoyl-L-alanyl-D-gamma-glutamyl-meso-2,6-diaminopimelate => ADP + H+ + Phosphate + UDP-N-acetylmuramoyl-L-alanyl-D-glutamyl-meso-2,6-diaminopimeloyl-D-alanyl-D-alanine in the cytosol. UDP-N-acetylmuramoyl-L-alanyl-D-glutamyl-meso-2,6-diaminopimeloyl-D-alanyl-D-alanine synthetase (EC 6.3.2.10), encoded by CLOINNGCF_964239495_10600 or CLOINNGCF_964239495_14930.
- Undecaprenyl phosphate + UDP-N-acetylmuramoyl-L-alanyl-D-glutamyl-meso-2,6-diaminopimeloyl-D-alanyl-D-alanine => Undecaprenyl-diphospho-N-acetylmuramoyl-L-alanyl-D-glutamyl-meso-2,6-diaminopimeloyl-D-alanyl-D-alanine + UMP in the cytosol. Phospho-N-acetylmuramoyl-pentapeptide-transferase (meso-2,6-diaminopimelate) (EC 2.7.8.13), encoded by CLOINNGCF_964239495_19110.
- UDP-N-acetyl-D-glucosamine + Undecaprenyl-diphospho-N-acetylmuramoyl-L-alanyl-D-glutamyl-meso-2,6-diaminopimeloyl-D-alanyl-D-alanine => H+ + Undecaprenyl-diphospho-N-acetylmuramoyl-(N-acetylglucosamine)-L-ala-D-glu-meso-2,6-diaminopimeloyl-D-ala-D-ala + UDP in the cytosol. UDP-N-acetylglucosamine-N-acetylmuramyl-(pentapeptide)pyrophosphoryl-undecaprenol N-acetylglucosamine transferase (EC 2.4.1.227), encoded by CLOINNGCF_964239495_11250.
- Decanoyl-CoA (n-C10:0CoA) + H2O => Coenzyme A + Decanoate (n-C10:0) + H+ in the cytosol. Fatty-acid-CoA thioesterase (decanoate) (EC 3.1.2.2), no gene assigned.
- H2O + Palmitoyl-CoA (n-C16:0CoA) => Coenzyme A + H+ + Hexadecanoate (n-C16:0) in the cytosol. Fatty-acid-CoA thioesterase (hexadecanoate) (EC 3.1.2.2, 3.1.2.22), no gene assigned.
- Acetyl-CoA + D-Glucosamine 1-phosphate => N-Acetyl-D-glucosamine 1-phosphate + Coenzyme A + H+ in the cytosol. Glucosamine-1-phosphate N-acetyltransferase (EC 2.3.1.157, 2.3.1.4), encoded by CLOINNGCF_964239495_08645 or CLOINNGCF_964239495_09500.
- N-Acetyl-D-glucosamine 1-phosphate + H+ + UTP => Diphosphate + UDP-N-acetyl-D-glucosamine in the cytosol. UDP-N-acetylglucosamine diphosphorylase (EC 2.7.7.23), encoded by CLOINNGCF_964239495_08645 or CLOINNGCF_964239495_09500.
- Phosphoenolpyruvate + UDP-N-acetyl-D-glucosamine => Phosphate + UDP-N-acetyl-3-O-(1-carboxyvinyl)-D-glucosamine in the cytosol. UDP-N-acetylglucosamine 1-carboxyvinyltransferase (EC 2.5.1.7), encoded by CLOINNGCF_964239495_09400.
- H+ + Nicotinamide adenine dinucleotide phosphate - reduced + UDP-N-acetyl-3-O-(1-carboxyvinyl)-D-glucosamine => Nicotinamide adenine dinucleotide phosphate + UDP-N-acetylmuramate in the cytosol. UDP-N-acetylenolpyruvoylglucosamine reductase (EC 1.3.1.98), encoded by CLOINNGCF_964239495_11255 or CLOINNGCF_964239495_13450.
- L-Alanine + ATP + UDP-N-acetylmuramate => ADP + H+ + Phosphate + UDP-N-acetylmuramoyl-L-alanine in the cytosol. UDP-N-acetylmuramoyl-L-alanine synthetase (EC 6.3.2.8), encoded by CLOINNGCF_964239495_01145.
- ATP + D-Glutamate + UDP-N-acetylmuramoyl-L-alanine => ADP + H+ + Phosphate + UDP-N-acetylmuramoyl-L-alanyl-D-glutamate in the cytosol. UDP-N-acetylmuramoyl-L-alanyl-D-glutamate synthetase (EC 6.3.2.9), encoded by CLOINNGCF_964239495_19105.
- Meso-2,6-Diaminoheptanedioate + ATP + UDP-N-acetylmuramoyl-L-alanyl-D-glutamate => ADP + H+ + Phosphate + UDP-N-acetylmuramoyl-L-alanyl-D-gamma-glutamyl-meso-2,6-diaminopimelate in the cytosol. UDP-N-acetylmuramoyl-L-alanyl-D-glutamyl-meso-2,6-diaminopimelate synthetase (EC 6.3.2.13), encoded by CLOINNGCF_964239495_01905.
- D-Glucose 1-phosphate + H+ + UTP => Diphosphate + UDPglucose in the cytosol. UTP-glucose-1-phosphate uridylyltransferase (irreversible) (EC 2.7.7.64, 2.7.7.9), encoded by CLOINNGCF_964239495_08645.
- D-Fructose 6-phosphate + L-Glutamine => D-Glucosamine 6-phosphate + L-Glutamate in the cytosol. Glutamine-fructose-6-phosphate transaminase (EC 2.6.1.16), encoded by CLOINNGCF_964239495_06800 or CLOINNGCF_964239495_14560 or CLOINNGCF_964239495_18745.
- D-Glucosamine 1-phosphate <=> D-Glucosamine 6-phosphate in the cytosol. Phosphoglucosamine mutase (EC 5.4.2.10), encoded by CLOINNGCF_964239495_08385.
- D-Glutamate <=> L-Glutamate in the cytosol. Glutamate racemase (EC 5.1.1.3), encoded by CLOINNGCF_964239495_18255.
- H2O + 1D-myo-Inositol 1-phosphate => Myo-Inositol + Phosphate in the cytosol. Myo-inositol 1-phosphatase (EC 3.1.3.25), encoded by CLOINNGCF_964239495_07665.
- H2O + Undecaprenyl diphosphate => H+ + Phosphate + Undecaprenyl phosphate in the cytosol. Undecaprenyl-diphosphatase, encoded by CLOINNGCF_964239495_19100.